One subsystem of EMBL GEMs Klebsiella oxytoca CAV1374, a genome-scale metabolic model of Klebsiella oxytoca CAV1374: 3 reactions and 3 genes.
The model file names no subsystems; reactions are grouped by the subsystem or pathway that their identifiers have in BiGG, VMH, KEGG or MetaCyc, so a group may be only a fragment of its pathway.

reaction | equation | compartment | EC | gene rule | PMID
Glycine C acetyltransferase  irreversible | L-2-Amino-3-oxobutanoate + CoA → Acetyl-CoA + Glycine | cytosol | 2.3.1.37 | WP_014227238.1 | -
L-allo-Threonine Aldolase | L-Allo-threonine → Acetaldehyde + Glycine | cytosol | 4.1.2.5 | WP_009654385.1 or WP_032694256.1 | -
Threonine aldolase | L-Threonine → Acetaldehyde + Glycine | cytosol | 4.1.2.5 | WP_009654385.1 or WP_032694256.1 | -

Subsystem: Glycine, serine, alanine, and threonine metabolism